One subsystem of AGORA2 Staphylococcus aureus M1060, a genome-scale metabolic model of Staphylococcus aureus M1060, version 2.01: 177 reactions and 112 genes.

1. Demand for ATP, Cytosolic
   ATP + H2O → ADP + H+ + phosphate  (cytosol)
   MetaNetX MNXR892

2. DNA replication
   → DNA replication  (cytosol)
   Genes: I891_RS13915 and unknown gene and I891_RS09635 and I891_RS15320 and I891_RS15200 and I891_RS17040 and (I891_RS04470 or I891_RS09225 or I891_RS11485) and I891_RS14485 and I891_RS07525 and I891_RS07530 and I891_RS14870 and I891_RS07510 and I891_RS17045 and I891_RS13910 and I891_RS15875 and I891_RS13205 and I891_RS13310 and unknown gene and I891_RS09675 and I891_RS07505 and I891_RS14875 and I891_RS15785 and I891_RS13395

3. Protein biosynthesis
   → Protein biosynthesis  (cytosol)
   Genes: I891_RS09955 and I891_RS17020 and I891_RS15780 and I891_RS10045 and I891_RS15760 and I891_RS12830 and unknown gene and I891_RS09220 and I891_RS15690 and I891_RS13345 and I891_RS05140 and I891_RS07545 and I891_RS13330 and (I891_RS18035 or I891_RS15145 or I891_RS13820) and I891_RS05170 and I891_RS07575 and I891_RS14395 and I891_RS15620 and I891_RS05180 and I891_RS05190 and I891_RS05065 and I891_RS12145 and I891_RS05225 and I891_RS13425 and I891_RS13110 and I891_RS17025 and I891_RS09800 and I891_RS12835 and I891_RS15955 and I891_RS13510 and I891_RS07500 and I891_RS15540 and unknown gene and I891_RS15765 and I891_RS12780 and I891_RS16150 and I891_RS15265 and I891_RS17015 and I891_RS09705 and I891_RS05150 and I891_RS10005 and I891_RS10015 and I891_RS05105 and (I891_RS09840 or I891_RS0103330) and I891_RS05210 and I891_RS16005 and I891_RS05220 and I891_RS09230 and (I891_RS05160 or I891_RS13825) and I891_RS05195 and I891_RS15610 and unknown gene and I891_RS05100 and I891_RS05090 and I891_RS10040 and I891_RS13260 and I891_RS05215 and I891_RS15535 and I891_RS05185 and I891_RS05155 and I891_RS05135 and I891_RS10345 and I891_RS05200 and I891_RS09965 and I891_RS05205 and I891_RS05175 and I891_RS05230 and I891_RS15480 and I891_RS04585 and I891_RS13220 and I891_RS05130 and I891_RS05165 and I891_RS05145 and I891_RS15315 and I891_RS10010 and I891_RS05060 and I891_RS05110

4. RNA transcription
   → RNA transcription  (cytosol)
   Genes: unknown gene and I891_RS07495 and I891_RS14410 and I891_RS05095 and I891_RS13340 and I891_RS07605 and unknown gene and I891_RS15195 and I891_RS13305 and I891_RS10025 and I891_RS13475 and I891_RS10030 and I891_RS07600

Boundary reactions, cytosol, leaves the system: 4-Hydroxy-benzyl alcohol; 5-deoxyribose; 5-Methylthio-D-ribose; S-Adenosyl-4-methylthio-2-oxobutanoate; Hydroquinone; Sodium; Biotin; 5-Deoxyadenosine; teichuronic acid (GlcA + GalNac, 45 repeating unit).

Boundary reactions, cytosol, both ways: 4,5-dihydroxy-2,3-pentanedione; Produced biomass; Peptidoglycan polymer (n-1 subunits); Sulfur.

Boundary reactions, extracellular space, both ways: 2-Oxobutanoate; 5-Aminosalicylic Acid (Mesalamine); Acetate; N-Acetyl-5-Aminosalicylic Acid; Acetaldehyde; N-acetyl-D-glucosamine; N-Acetylisoniazid; N-acetylneuraminate; (R)-Acetoin; Adenine; Adenosine; Adenosylcobalamin; 2-Oxoglutarate; D-alanine; L-alanine; L-alanyl-L-aspartate; L-alanyl-L-glutamine; L-alanyl-L-glutamate; L-alanylglycine; L-alanyl-L-histidine; L-alanyl-L-leucine; L-alanyl-L-threonine; L-arabinose; Arbutin; L-arginine; Arsenobetaine; arsenite; arsenate; L-aspartate; Biotin; benzoate; Benzamide; calcium(2+); Cob(I)alamin; Cadmium; L-cysteinylglycine; Choline; Choline sulfate; Citrate; Chloride; Carbon dioxide; Co2+; L-Carnitine; crotonobetaine; Cu2+; L-cysteine; Cytidine; 2-deoxyadenosine; Deoxycytidine; Gemcitabine; 2,2-Difluorodeoxyuridine; Deoxyguanosine; Diacetyl; Deoxyinosine; 2-deoxy-D-ribose; Deoxyuridine; Ethanol; formaldehyde; Fe2+; Fe3+; Ferrichrome; Folate; Formate; D-Fructose; L-Fucose 1-phosphate; D-Glucose 6-phosphate; D-Galactose; galactitol; D-Glucosamine; gamma-butyrobetaine; D-glucose; D-gluconate; L-glutamine; L-glutamate; Glycine; Glycyl-L-asparagine; Glycyl-L-aspartate; glycine betaine; Glycerol; Glycerol 3-phosphate; Gly-Cys; Glycyl-L-glutamine; Glycyl-L-glutamate; Glycylleucine; Glycyl-L-methionine; Glycylphenylalanine; Glycylproline; Glycyl-L-tyrosine; proton; Water; Hydrogen sulfide; Hg2+; L-histidine; L-isoleucine; Inosine; Isoniazid; potassium; D-lactate; L-lactate; Lactose; L-leucine; L-lysine; L-malate; Maltose; Maltohexaose; maltotriose; D-Mannose; D-Mannose 6-phosphate; methanol; D-Methionine; L-methionine; L-methionyl-L-alanine; L-methionine-R-sulfoxide; L-Methionine Sulfoxide; magnesium; Mn2+; D-Mannitol; Menaquinone 7; Menaquinone 8; Sodium; Nicotinate; Nicotinamide; Ammonium; nickel; Nitrite; Nitrate; O2; Ornithine; Lead; Protoheme; hydrogenphosphate; Pimelate; (R)-Pantothenate; Diphosphate; L-proline; Putrescine; R406; R788 (Fostamatinib); D-ribose; Riboflavin; Salicin; D-glucitol; D-serine; L-serine; Siroheme; sulfate; Spermidine; Succinate; Sucrose; Thiamin.

Boundary reactions, extracellular space, both ways: Thymidine; trimethylamine; Trimethylamine N-oxide; Trehalose; uracil; Urea; Uridine; L-valine; Xanthine; Zinc.

Subsystem: Exchange/demand reaction